One subsystem of Anaerotruncus_SEED_model (itsamit/BovineGut), a genome-scale metabolic model of an organism or community that the file does not name: 11 reactions and 8 genes.
The model file names no subsystems; reactions are grouped by the subsystem or pathway that their identifiers have in BiGG, VMH, KEGG or MetaCyc, so a group may be only a fragment of its pathway.

- NADP + 5-Methyltetrahydrofolate <-> NADPH + H+ + 5-10-Methylenetetrahydrofolate in the cytosol_0. 5-methyltetrahydrofolate:NADP+ oxidoreductase (EC 1.5.1.20), encoded by fig|6666666.1104744.peg.2633 or fig|6666666.1104744.peg.3014.
- NADP + 5-10-Methylenetetrahydrofolate <-> NADPH + 5-10-Methenyltetrahydrofolate in the cytosol_0. 5,10-methylenetetrahydrofolate:NADP+ oxidoreductase (EC 1.5.1.5), encoded by (fig|6666666.1104744.peg.3470) and (fig|6666666.1104744.peg.3470).
- H2O + 5-10-Methenyltetrahydrofolate <-> H+ + 10-Formyltetrahydrofolate in the cytosol_0. 5,10-Methenyltetrahydrofolate 5-hydrolase(decyclizing) (EC 3.5.4.9), encoded by fig|6666666.1104744.peg.2400 or ((fig|6666666.1104744.peg.3470) and (fig|6666666.1104744.peg.3470)).
- ATP + Formate + Tetrahydrofolate <-> ADP + Phosphate + 10-Formyltetrahydrofolate in the cytosol_0. Formate:tetrahydrofolate ligase (ADP-forming) (EC 6.3.4.3), encoded by fig|6666666.1104744.peg.2400.
- 2 H+ + Tetrahydrofolate + N-Formyl-GAR <-> H2O + 5-10-Methenyltetrahydrofolate + GAR in the cytosol_0. rxn03005 (EC 2.1.2.2), encoded by fig|6666666.1104744.peg.285.
- H2O + 5-10-Methenyltetrahydrofolate <-> H+ + 5-Formyltetrahydrofolate in the cytosol_0. S Aminomethyldihydrolipoylprotein 6S tetrahydrofolate aminomethyltransferase ammonia forming (EC 2.1.2.10), encoded by fig|6666666.1104744.peg.285.
- L-Glutamate + 5-Formyltetrahydrofolate <-> H+ + Tetrahydrofolate + N-Formyl-L-glutamate in the cytosol_0. 5-Formyltetrahydrofolate:L-glutamate N-formiminotransferase (EC 2.1.2.5), encoded by fig|6666666.1104744.peg.1967.
- NADP + Tetrahydrofolate <-> NADPH + H+ + Dihydrofolate in the cytosol_0. 5,6,7,8-Tetrahydrofolate:NADP+ oxidoreductase (EC 1.5.1.3), encoded by fig|6666666.1104744.peg.2085.
- NADP + Dihydrofolate <-> NADPH + H+ + Folate in the cytosol_0. Dihydrofolate:NADP+ oxidoreductase (EC 1.5.1.3), encoded by fig|6666666.1104744.peg.2085.
- ATP + 5-Formyltetrahydrofolate -> ADP + Phosphate + 5-10-Methenyltetrahydrofolate in the cytosol_0. 5-Formyltetrahydrofolate cyclo-ligase (ADP-forming) (EC 6.3.3.2), encoded by fig|6666666.1104744.peg.2116.
- NAD + 5-Methyltetrahydrofolate <-> NADH + H+ + 5-10-Methylenetetrahydrofolate in the cytosol_0. 5-methyltetrahydrofolate:NAD+ oxidoreductase (EC 1.5.1.20), encoded by fig|6666666.1104744.peg.2633 or fig|6666666.1104744.peg.3014.

Genes: fig|6666666.1104744.peg.2633, fig|6666666.1104744.peg.3014, fig|6666666.1104744.peg.3470, fig|6666666.1104744.peg.1967, fig|6666666.1104744.peg.2400, fig|6666666.1104744.peg.2116, fig|6666666.1104744.peg.285, fig|6666666.1104744.peg.2085

Subsystem: One carbon pool by folate